One subsystem of SRR9206030.asm1 (Gibbons-Lab/2021_microbiome_course_data), a genome-scale metabolic model of an organism or community that the file does not name: 6 reactions and 7 genes.
The model file names no subsystems; reactions are grouped by the subsystem or pathway that their identifiers have in BiGG, VMH, KEGG or MetaCyc, so a group may be only a fragment of its pathway.

1. ABG4t2
   4-aminobenzoate-glutamate [extracellular space] + H+ [extracellular space] -> 4-aminobenzoate-glutamate [cytosol] + H+ [cytosol]
   Genes: k141_17_91

2. CAt6
   Calcium [cytosol] + Sodium [extracellular space] <-> Calcium [extracellular space] + Sodium [cytosol]
   Genes: k141_102_37

3. GALt2_3
   Beta D-Galactose [extracellular space] + H+ [extracellular space] -> Beta D-Galactose [cytosol] + H+ [cytosol]

4. NAt6
   H+ [extracellular space] + Sodium [extracellular space] -> H+ [cytosol] + Sodium [cytosol]
   Genes: k141_121_72 or k141_46_43 or k141_70_261

5. D sorbitol transport in via proton symport
   H+ [extracellular space] + D-Sorbitol [extracellular space] -> H+ [cytosol] + D-Sorbitol [cytosol]
   Genes: k141_32_46

6. Major Facilitator(MFS) TCDB:2.A.1.14.6
   Sodium [extracellular space] + Phosphate [extracellular space] -> Sodium [cytosol] + Phosphate [cytosol]
   Genes: k141_65_111

Subsystem: Secondary transporters